Pantothenate and CoA biosynthesis in Lactiplantibacillus plantarum
Subsystem of Lactobacillus plantarum strain RI-146 (Tjmoutinho/Lactobacillus), a genome-scale metabolic model of Lactiplantibacillus plantarum. It holds 11 reactions and 10 genes.
The model file names no subsystems; reactions are grouped by the subsystem or pathway that their identifiers have in BiGG, VMH, KEGG or MetaCyc, so a group may be only a fragment of its pathway.

- ATP + PAN ⇌ ADP + H+ + 4-phosphopantothenate in the cytosol. ATP:pantothenate 4'-phosphotransferase (EC 2.7.1.33), encoded by 1590_._378_._peg_._2673 or 1590_._378_._peg_._2673.
- CTP + L-Cysteine + 4-phosphopantothenate → PPi + CMP + 2 H+ + (R)-4'-Phosphopantothenoyl-L-cysteine in the cytosol. (R)-4'-Phosphopantothenate:L-cysteine ligase (EC 6.3.2.5), encoded by 1590_._378_._peg_._646.
- ATP + N-Pantothenoylcysteine ⇌ ADP + H+ + (R)-4'-Phosphopantothenoyl-L-cysteine in the cytosol. ATP:pantothenate 4'-phosphotransferase (EC 2.7.1.33), encoded by 1590_._378_._peg_._2673.
- H+ + (R)-4'-Phosphopantothenoyl-L-cysteine → CO2 + Phosphopantetheine in the cytosol. N-[(R)-4'-Phosphopantothenoyl]-L-cysteine carboxy-lyase (EC 4.1.1.36), encoded by 1590_._378_._peg_._646 and 1590_._378_._peg_._646.
- ATP + Phosphopantetheine ⇌ PPi + Dephospho-CoA in the cytosol. ATP:pantetheine-4'-phosphate adenylyltransferase (EC 2.7.7.3), encoded by 1590_._378_._peg_._3094.
- ATP + Dephospho-CoA → ADP + CoA + H+ in the cytosol. ATP:dephospho-CoA 3'-phosphotransferase (EC 2.7.1.24), encoded by 1590_._378_._peg_._1658.
- ATP + Pantetheine ⇌ ADP + H+ + Phosphopantetheine in the cytosol. ATP:pantothenate 4'-phosphotransferase (EC 2.7.1.33, 2.7.1.34), encoded by 1590_._378_._peg_._2673.
- ATP + L-Cysteine + 4-phosphopantothenate → PPi + AMP + 2 H+ + (R)-4'-Phosphopantothenoyl-L-cysteine in the cytosol. (R)-4'-Phosphopantothenate:L-cysteine ligase (EC 6.3.2.5, 6.3.2.51), encoded by 1590_._378_._peg_._646.
- NADP + Pantoate ⇌ NADPH + H+ + 2-Dehydropantoate in the cytosol. (R)-Pantoate:NADP+ 2-oxidoreductase (EC 1.1.1.169), encoded by (1590_._378_._peg_._1074 or 1590_._378_._peg_._1445 or 1590_._378_._peg_._3037 or 1590_._378_._peg_._3105 or 1590_._378_._peg_._877) or (1590_._378_._peg_._1074 or 1590_._378_._peg_._1445 or 1590_._378_._peg_._3037 or 1590_._378_._peg_._3105 or 1590_._378_._peg_._877).
- H2O + 3-Methyl-2-oxobutanoate + 5-10-Methylenetetrahydrofolate ⇌ Tetrahydrofolate + 2-Dehydropantoate in the cytosol. 5,10-Methylenetetrahydrofolate:3-methyl-2-oxobutanoate hydroxymethyltransferase (EC 2.1.2.11), encoded by 1590_._378_._peg_._938.
- CoA + apo-ACP → Adenosine 3-5-bisphosphate + ACP in the cytosol. CoA:apo-[acyl-carrier-protein] pantetheinephosphotransferase (EC 2.7.8.-, 2.7.8.7), no gene assigned.